filtered-Reactions.tbl (DriesClose/Validation-PaRMMoSaHN): bile acid 7beta-dehydroxylation
Organism: an organism or community that the file does not name
6 reactions and 2 genes.

reaction | equation | compartment | EC | gene rule | PMID
3alpha-Hydroxy-5beta-cholanate:NAD+ oxidoreductase | NAD + Lithocholate <=> H+ + NADH + 3-Oxo-5beta-cholanate | cytosol | 1.1.1.52 | EABAIN_05235 | -
3,7,12-trioxo-5beta-cholanate dehydrogenase | NAD + Cholate <=> H+ + NADH + (5beta,7alpha,12alpha)-7,12-dihydroxy-3-oxocholan-24-oate | cytosol | 1.1.1.52 | EABAIN_05235 | -
rxn43871_c0 | H+ + NADH + 12-alpha-hydroxy-3 oxochol-4-enoate => NAD + (5beta,12alpha)-12-hydroxy-3-oxocholan-24-oate | cytosol | 1.3.1.114 | EABAIN_01490 | -
3alpha-hydroxycholanate dehydrogenase (NAD+) utilizing DCA | NAD + Deoxycholate <=> H+ + NADH + (5beta,12alpha)-12-hydroxy-3-oxocholan-24-oate | cytosol | - | EABAIN_05235 | -
3-alpha hydroxysteroid dehydrogenase, NAD+ dependent | NAD [cytosol] + Cholate [extracellular space] <=> H+ [cytosol] + NADH [cytosol] + (5beta,7alpha,12alpha)-7,12-dihydroxy-3-oxocholan-24-oate [extracellular space] | several | 1.1.1.52 | EABAIN_05235 | -
3-dehydro-bile acid Δ4,6-reductase | H+ + NADH + 3-oxochol-4-en-24-oate-c0 => NAD + 3-Oxo-5beta-cholanate | cytosol | 1.3.1.114 | EABAIN_01490 | -